Ascorbate and aldarate metabolism in Ruthenibacterium lactatiformans (metagenomic species pangenome msp_0172)
Subsystem of Gut microbiome atlas model msp_0172, a genome-scale metabolic model of Ruthenibacterium lactatiformans (metagenomic species pangenome msp_0172). It holds 4 reactions.
The model file names no subsystems; reactions are grouped by the subsystem or pathway that their identifiers have in BiGG, VMH, KEGG or MetaCyc, so a group may be only a fragment of its pathway.

1. 5-Dehydro-4-deoxy-D-glucarate tartronate-semialdehyde-lyase, EC 4.1.2.20
   5-Dehydro-4-deoxy-D-glucarate <=> Pyruvate + Tartronate semialdehyde  (cytosol)

2. rxn02346, EC 4.1.2.20
   Pyruvate + Tartronate semialdehyde <=> 2-Dehydro-3-deoxy-D-glucarate  (cytosol)

3. D-Glucuronolactone:NAD+ oxidoreductase, EC 1.2.1.3
   2 H2O + NAD + Glucurone => NADH + 3 H+ + D-Glucarate  (cytosol)

4. rxn07489, EC 3.1.3.-
   H2O + L-Galactose 1-phosphate => Phosphate + H+ + L-Galactose  (cytosol)